One subsystem of 408139.4 (emmamglass/ProbioticsAndWomensHealth), a genome-scale metabolic model of Leptospira kmetyi: 6 reactions and 5 genes.
The model file names no subsystems; reactions are grouped by the subsystem or pathway that their identifiers have in BiGG, VMH, KEGG or MetaCyc, so a group may be only a fragment of its pathway.
Identifiers like fgl:EM308_07645 are KEGG genes, often of other species, which seem to stand in for this genome's matching genes.

reaction | equation | compartment | EC | gene rule | PMID
Propane-1,2-diol:NAD+ oxidoreductase | 1,2-Propanediol + NAD ⇌ L-Lactaldehyde + NADH + H+ | cytosol | 1.1.1.77 | fgl:EM308_07645 | -
1-Aminocyclopropane-1-Carboxylate Deaminase | 1-Aminocyclopropane-1-carboxylate + H2O ⇌ NH3 + 2-Oxobutyrate | cytosol | 3.5.99.7, 4.1.99.4- | lkm:EFP84_02960 | -
ATP:propanoate phosphotransferase | Propionate + ATP ⇌ Propionyl phosphate + ADP | cytosol | 2.7.2.1, 2.7.2.15 | achr:C2U31_11105 | -
ATP:propanoate adenyltransferase | ATP + Propionate → Propionyladenylate + PPi | cytosol | 6.2.1.1, 6.2.1.17 | lkm:EFP84_10460 | -
Propionyladenylate:Coa Propionyltransferase | CoA + Propionyladenylate ⇌ AMP + H+ + Propionyl-CoA | cytosol | 6.2.1.1, 6.2.1.17 | lkm:EFP84_10460 | -
Glycerone-Phosphate Phosphate-Lyase (Methylglyoxal-Forming) | Glycerone-phosphate → Phosphate + 2-Oxopropanal | cytosol | 4.2.3.3 | lkm:EFP84_06555 | -

Genes: fgl:EM308_07645, lkm:EFP84_02960, achr:C2U31_11105, lkm:EFP84_10460, lkm:EFP84_06555

Subsystem: Propanoate metabolism